One subsystem of SRR9205751.asm1 (Gibbons-Lab/2021_microbiome_course_data), a genome-scale metabolic model of an organism or community that the file does not name: 19 reactions and 25 genes.
The model file names no subsystems; reactions are grouped by the subsystem or pathway that their identifiers have in BiGG, VMH, KEGG or MetaCyc, so a group may be only a fragment of its pathway.

1. AADb
   Acetate + ATP <-> Acetyl-adenylate + Diphosphate  (cytosol)
   Genes: k141_38_269

2. AADa
   Acetyl-adenylate + CoA <-> Acetyl-CoA + AMP  (cytosol)
   Genes: k141_38_269

3. Acetaldehyde dehydrogenase (acetylating), EC 1.2.1.10
   Acetaldehyde + CoA + NAD+ <-> Acetyl-CoA + H+ + NADH  (cytosol)
   Genes: k141_38_281 or k141_59_32

4. Phosphotransacetylase, EC 2.3.1.8
   Acetyl-CoA + Phosphate <-> Acetyl phosphate + CoA  (cytosol)
   Genes: k141_35_52 or k141_38_174

5. Acetate kinase, EC 2.7.2.1, 2.7.2.15
   Acetate + ATP <-> Acetyl phosphate + ADP  (cytosol)
   Genes: k141_38_175 or k141_88_319

6. Succinyl-CoA:acetate CoA transferase, EC 2.8.3.18
   Acetate + Succinyl-CoA <-> Acetyl-CoA + Succinate  (cytosol)
   Genes: k141_90_205

7. 2-alpha-Hydroxyethylthiamine diphosphate lipoamide
   Hydroxy ethyl Thiamin diphosphate + Lipoamide <-> S-Acetyldihydrolipoamide + Thiamine diphosphate  (cytosol)
   Genes: k141_23_32

8. Acetyl-CoA synthetase, EC 6.2.1.1
   Acetate + ATP + CoA -> Acetyl-CoA + AMP + Diphosphate  (cytosol)
   Genes: k141_38_269

9. Aldose reductase (acetol)
   Acetol cytosol + H+ + NADPH -> (S)-Propane-1,2-diol + NADP+  (cytosol)
   Genes: k141_82_57

10. Sodium transport out via ABC system, EC 3.6.3.15, 3.6.3.7
   ATP [cytosol] + H2O [cytosol] + Sodium [cytosol] -> ADP [cytosol] + H+ [cytosol] + Sodium [extracellular space] + Phosphate [cytosol]
   Genes: k141_99_78 or (k141_88_3 and k141_88_4)

11. Oxaloacetate decarboxylase, EC 1.1.1.38, 1.1.1.40, 4.1.1.3
   H+ + Oxaloacetate -> CO2 + Pyruvate  (cytosol)
   Genes: k141_117_39 or k141_35_52

12. D-lactate dehydrogenase, EC 1.1.1.28
   D-Lactate + NAD+ <-> H+ + NADH + Pyruvate  (cytosol)
   Genes: k141_6_3

13. Pyruvate formate lyase, EC 2.3.1.54
   CoA + Pyruvate -> Acetyl-CoA + Formate  (cytosol)
   Genes: k141_100_245 or k141_60_82 or (k141_60_81 and k141_60_82)

14. Pyruvate flavodoxin oxidoreductase, EC 1.2.7.-, 1.2.7.1
   CoA + Flavodoxin (oxidized) - obsolete + H+ + Pyruvate -> Acetyl-CoA + CO2 + Flavodoxin (reduced) - obsolete  (cytosol)
   Genes: k141_48_3 or (k141_48_3 and k141_88_71)

15. Oxaloacetate decarboxylase sodium pump
   H+ [cytosol] + 2 Sodium [cytosol] + Oxaloacetate [cytosol] -> CO2 [cytosol] + 2 Sodium [periplasm] + Pyruvate [cytosol]
   Genes: k141_117_39

16. Alcohol dehydrogenase  reverse rxn  acetaldehyde   ethanol, EC 1.1.1.1, 1.1.1.71
   Acetaldehyde + H+ + NADH <-> Ethanol + NAD+  (cytosol)
   Genes: k141_31_21 or k141_38_281 or k141_38_99

17. Alcohol dehydrogenase (ethanol), EC 1.1.1.1, 1.1.1.71
   Ethanol + NAD+ <-> Acetaldehyde + H+ + NADH  (cytosol)
   Genes: k141_31_20 or k141_31_21 or k141_38_281 or k141_38_99 or k141_59_32

18. MLG
   Reduced glutathione + H+ + Methylglyoxal -> S-lactoyl-glutathione  (cytosol)
   Genes: k141_117_155

19. SLGH
   H2O + S-lactoyl-glutathione -> Reduced glutathione + 2 H+ + D-Lactate  (cytosol)
   Genes: k141_99_62

Genes: k141_38_269, k141_38_281, k141_59_32, k141_38_175, k141_88_319, k141_23_32, k141_31_21, k141_38_99, k141_31_20, k141_82_57, k141_6_3, k141_117_155, k141_99_78, k141_88_3, k141_88_4, k141_117_39, k141_35_52, k141_100_245, k141_60_82, k141_60_81, k141_48_3, k141_88_71, k141_38_174, k141_99_62, k141_90_205

Subsystem: Pyruvate metabolism